SRR9205688.asm1 (Gibbons-Lab/2021_microbiome_course_data): Carbohydrate Metabolism
Organism: an organism or community that the file does not name
3 reactions and 2 genes.
The model file names no subsystems; reactions are grouped by the subsystem or pathway that their identifiers have in BiGG, VMH, KEGG or MetaCyc, so a group may be only a fragment of its pathway.

- Acetate + ATP → Acetyl adenylate + Diphosphate in the cytosol. Acetate CoA ligase AMP-forming, encoded by k141_37_53.
- Acetyl adenylate + CoA ⇌ Acetyl-CoA + AMP in the cytosol. Acetyl adenylate CoA ligase AMP-forming, encoded by k141_37_53.
- Alpha D-glucose ⇌ D-Glucose in the cytosol. Aldose 1-epimerase (EC 5.1.3.3), encoded by k141_45_22. MetaNetX MNXR137960.